# 2-Acyl-sn-glycero-3-phosphoglycerol (N-C16:0) metabolism (SMP0700523)

Organism: Acetomicrobium hydrogeniformans
Category: Metabolite Pathway / Metabolic
Propagated by homology from SMP0653536

## Summary
The metabolism of 1-Acyl-sn-glycero-3-phosphoethanolamine compounds represents a tightly coordinated sequence of biosynthetic and degradative processes that connect lipid metabolism with central carbon pathways such as glycolysis. The pathway typically begins with the formation of glycerol 3-phosphate, generated through the NADPH-dependent reduction of dihydroxyacetone phosphate (DHAP) by glycerol-3-phosphate dehydrogenase, linking the lipid pathway to glycolytic intermediates. This glycerol 3-phosphate then serves as a foundational scaffold for phospholipid biosynthesis. In the first acylation step, glycerol-3-phosphate acyltransferase transfers an acyl group from a corresponding acyl-CoA (such as lauroyl-, myristoyl-, or palmitoyl-CoA) to the sn-1 position, producing a lysophosphatidic acid (LysoPA) species. A second acyl chain, typically unsaturated, is added at the sn-2 position by 1-acylglycerol-3-phosphate O-acyltransferase, forming a fully acylated phosphatidic acid (PA). This PA is then activated by CDP-diglyceride synthetase using cytidine triphosphate (CTP) to yield CDP-diacylglycerol (CDP-DG), a key intermediate in the biosynthesis of phospholipids. Through the action of phosphatidylserine synthase, L-serine is incorporated to form phosphatidylserine (PS), which is subsequently decarboxylated by phosphatidylserine decarboxylase to produce phosphatidylethanolamine (PE). This PE can then undergo N-acylation of its ethanolamine headgroup, catalyzed by phospholipase A1, which transfers an additional acyl group (often saturated) from an acyl-CoA to form 1-Acyl-sn-glycero-3-phosphoethanolamine (N-acyl-PE). At this point, the N-acyl-PE molecule may function as a membrane-associated signaling or structural lipid. However, it can also be routed back into central metabolism. Glycerophosphoryl diester phosphodiesterase hydrolyzes the compound to yield 1-acyl-sn-glycerol 3-phosphate, ethanolamine, and a proton. The liberated ethanolamine is further catabolized by ethanolamine ammonia-lyase, which converts it into acetaldehyde and ammonia. Acetaldehyde is then oxidized by acetaldehyde dehydrogenase in the presence of NAD⁺ and Coenzyme A to form acetyl-CoA, a core metabolic intermediate that feeds directly into the TCA cycle or glycolysis via the acetyl-CoA.